Galactose metabolism in Staphylococcus simulans
Subsystem of KBase model GCF_001559115.1, a genome-scale metabolic model of Staphylococcus simulans. It holds 7 reactions and 12 genes.
The model file names no subsystems; reactions are grouped by the subsystem or pathway that their identifiers have in BiGG, VMH, KEGG or MetaCyc, so a group may be only a fragment of its pathway.

reaction | equation | compartment | EC | gene rule | PMID
rxn00214_c0: UDPglucose 4-epimerase | UDP-glucose ⇌ UDP-galactose | cytosol | 5.1.3.2 | AL483_RS12020 and AL483_RS00965 | -
rxn00355_c0: UTP:alpha-D-galactose-1-phosphate uridylyltransferase | UTP + D-Galactose 1-phosphate ⇌ PPi + UDP-galactose | cytosol | 2.7.7.10 | AL483_RS00970 | -
rxn02318_c0: D-Galactose 6-phosphate ketol-isomerase | 6-Phospho-D-galactose ⇌ D-Tagatose 6-phosphate | cytosol | 5.3.1.26 | AL483_RS06560 or AL483_RS06565 | -
rxn02314_c0: ATP:D-tagatose-6-phosphate 1-phosphotransferase | ATP + D-Tagatose 6-phosphate ⇌ ADP + H+ + D-Tagatose 1,6-biphosphate | cytosol | 2.7.1.11, 2.7.1.144, 2.7.1.56 | (AL483_RS08105 and AL483_RS06570) or AL483_RS03430 | -
rxn00787_c0: D-tagatose 1,6-bisphosphate D-glyceraldehyde-3-phosphate-lyase (glycerone-phosphate-forming) | D-Tagatose 1,6-biphosphate ⇌ Glycerone-phosphate + Glyceraldehyde3-phosphate | cytosol | 4.1.2.40 | AL483_RS06575 | -
rxn01737_c0: Raffinose fructohydrolase | H2O + Melitose → D-Fructose + Melibiose | cytosol | 3.2.1.26 | AL483_RS05050 and AL483_RS02155 | -
rxn00808_c0: ATP:D-galactose 1-phosphotransferase | ATP + Galactose ⇌ ADP + H+ + D-Galactose 1-phosphate | cytosol | 2.7.1.6 | AL483_RS00960 | -